Model Exported from COBRA Toolbox (emilpaulitz/PCM): MetaCyc:L-glutamate biosynthesis V
Organism: an organism or community that the file does not name
3 reactions and 3 genes.

reaction | equation | compartment | EC | gene rule | PMID
R00021_EXP_1: L-glutamate:ferredoxin oxidoreductase (transaminating) | alpha-Ketoglutarate, 2-Oxoglutarate + Glutamine + 2 H+, proton + 2 Reduced ferredoxin + 0.30047 prot_G00470 -> 2 Glutamate + 2 Oxidized ferredoxin | chloroplast | 1.4.7.1 | ATBla_1_2G40390 | -
R00021_EXP_2: L-glutamate:ferredoxin oxidoreductase (transaminating) | alpha-Ketoglutarate, 2-Oxoglutarate + Glutamine + 2 H+, proton + 2 Reduced ferredoxin + 0.298901 prot_G01511 -> 2 Glutamate + 2 Oxidized ferredoxin | chloroplast | 1.4.7.1 | ATBla_1_5G13020 | -
R00021_EXP_3: L-glutamate:ferredoxin oxidoreductase (transaminating) | alpha-Ketoglutarate, 2-Oxoglutarate + Glutamine + 2 H+, proton + 2 Reduced ferredoxin + 0.40953 prot_G01282 -> 2 Glutamate + 2 Oxidized ferredoxin | chloroplast | 1.4.7.1 | ATBla_1_5G52220 | -

Genes: ATBla_1_2G40390, ATBla_1_5G13020, ATBla_1_5G52220